Organism: Fusobacterium nucleatum subsp. animalis 3_1_33
Category: Metabolite Pathway / Metabolic
Propagated by homology from SMP0000853

## Description
The biosynthesis of glutathione starts with the introduction of L-glutamic acid through either a glutamate:sodium symporter, glutamate / aspartate : H+ symporter GltP or a glutamate / aspartate ABC transporter. Once in the cytoplasm, L-glutamice acid reacts with L-cysteine through an ATP glutamate-cysteine ligase resulting in gamma-glutamylcysteine. This compound reacts which Glycine through an ATP driven glutathione synthetase thus catabolizing Glutathione. This compound is metabolized through a spontaneous reaction with an oxidized glutaredoxin resulting in a reduced glutaredoxin and an oxidized glutathione. This compound is reduced by a NADPH glutathione reductase resulting in a glutathione. Glutathione can then be degraded into various different glutathione containing compounds by reacting with a napthalene or Bromobenzene-2,3-oxide through a glutathione S-transferase.

Pathway: Glutathione Metabolism (SMP0437947)